One subsystem of HepG2 (SysBioChalmers/EnzymeConstrained_humanModels), a genome-scale metabolic model of an organism or community that the file does not name: 17 reactions and 15 genes.

- acetoacetyl-CoA + acetyl-CoA + H2O => CoA + HMG-CoA in the mitochondria. HMR_1573 (EC 2.3.3.10), encoded by HMGCS1 or HMGCS2.
- farnesyl-PP + 7 isopentenyl-pPP => all-trans-decaprenyl-diphosphate + 7 PPi in the cytosol. HMR_6901 (EC 2.5.1.91), encoded by PDSS1 or PDSS2.
- 4-hydroxybenzoate + all-trans-decaprenyl-diphosphate => 3-decaprenyl-4-hydroxybenzoate + PPi in the mitochondria. HMR_6903 (EC 2.5.1.39), encoded by COQ2.
- 3-decaprenyl-4-hydroxybenzoate + H+ + NADPH + O2 => 3,4-dihydroxy-5-all-trans-decaprenylbenzoate + H2O + NADP+ in the mitochondria. HMR_6904 (EC 1.14.13.-), encoded by COQ6.
- 3,4-dihydroxy-5-all-trans-decaprenylbenzoate + SAM => 3-methoxy-4-hydroxy-5-all-trans-decaprenylbenzoate + SAH in the mitochondria. HMR_6905 (EC 2.1.1.114), encoded by COQ3.
- 3-methoxy-4-hydroxy-5-all-trans-decaprenylbenzoate => 2-methoxy-6-(all-trans-decaprenyl)phenol + CO2 in the mitochondria. HMR_6906 (EC 4.1.1.-), no gene assigned.
- 2-methoxy-6-(all-trans-decaprenyl)phenol + 3 H+ + NADPH + O2 => 2-methoxy-6-all trans-decaprenyl-2-methoxy-1,4-benzoquinol + H2O + NADP+ in the mitochondria. HMR 6907 (EC 1.14.13.-), encoded by COQ6.
- 2-methoxy-6-all trans-decaprenyl-2-methoxy-1,4-benzoquinol + SAM => 6-methoxy-3-methyl-2-all-trans-decaprenyl-1,4-benzoquinol + SAH in the mitochondria. 2-Methoxy-6-Polyprenyl-1, 4-Benzoquinol Methylase (EC 2.1.1.201), encoded by COQ5.
- 6-methoxy-3-methyl-2-all-trans-decaprenyl-1,4-benzoquinol + H+ + NADPH + O2 => 3-demethylubiquinol-10 + H2O + NADP+ in the mitochondria. HMR 6909 (EC 1.14.-.-), encoded by COQ7.
- 3-demethylubiquinol-10 + SAM => 2 H+ + SAH + ubiquinol in the mitochondria. 3-Demethylubiquinol 3-O-Methyltransferase (EC 2.1.1.64), encoded by COQ3.
- H+ + NADH + phylloquinone => NAD+ + phylloquinol in the cytosol. HMR_9722 (EC 1.6.5.2), encoded by NQO1.
- cysteine => [protein]-L-cysteine + H2O in the cytosol. HMR_7165, no gene assigned.
- [protein]-L-cysteine + farnesyl-PP => PPi + S-farnesyl-protein in the cytosol. HMR_7166 (EC 2.5.1.58), encoded by CHURC1-FNTB or FNTA or FNTB.
- H2O + S-farnesyl-protein => [protein C terminal]-S-farnesyl-L-cysteine in the cytosol. HMR_7167 (EC 3.4.22.-), no gene assigned.
- [protein C terminal]-S-farnesyl-L-cysteine + SAM => [protein C terminal]-S-farnesyl-L-cysteine-methyl ester + SAH in the cytosol. HMR_7168 (EC 2.1.1.100), encoded by ICMT.
- [protein C terminal]-S-farnesyl-L-cysteine-methyl ester + H2O => farnesylcysteine in the cytosol. HMR_7169, no gene assigned.
- farnesylcysteine + H2O + O2 => 2-trans,6-trans-farnesal + cysteine + H2O2 in the cytosol. HMR_7170 (EC 1.8.3.5, 1.8.3.6), encoded by PCYOX1.

Subsystem: Terpenoid backbone biosynthesis